protein (wtscott31/megasphaera-mjr8396c-gem): trehalose degradation I (low osmolarity)
Organism: Bifidobacterium adolescentis
39 reactions and 4 genes.

1. ATP:D-fructose 6-phosphotransferase, EC 2.7.1.1, 2.7.1.2
   ATP + D-Fructose → H+ + ADP + D-fructose-6-phosphate  (cytosol)
   Genes: WP_011743321.1

2. alpha,alpha-Trehalose-6-phosphate phosphoglucohydrolase, EC 3.2.1.93
   H2O + Trehalose 6-phosphate → D-Glucose + D-glucose-6-phosphate  (cytosol)
   Genes: WP_038444982.1 or WP_038445227.1 or WP_051872004.1

3. ATP:D-glucose 6-phosphotransferase, EC 2.7.1.1, 2.7.1.2
   D-Glucose + ATP → H+ + ADP + D-glucose-6-phosphate  (cytosol)
   Genes: WP_011743321.1

4. ITP:D-glucose 6-phosphotransferase, EC 2.7.1.1, 2.7.1.2
   D-Glucose + ITP → H+ + D-glucose-6-phosphate + IDP  (cytosol)
   Genes: WP_011743321.1

5. dATP:D-glucose 6-phosphotransferase, EC 2.7.1.1, 2.7.1.2
   D-Glucose + dATP → H+ + D-glucose-6-phosphate + dADP  (cytosol)
   Genes: WP_011743321.1

6. ITP:D-fructose 6-phosphotransferase, EC 2.7.1.1, 2.7.1.2
   D-Fructose + ITP → H+ + IDP + D-fructose-6-phosphate  (cytosol)
   Genes: WP_011743321.1

7. dATP:D-fructose 6-phosphotransferase, EC 2.7.1.1, 2.7.1.2
   D-Fructose + dATP → H+ + D-fructose-6-phosphate + dADP  (cytosol)
   Genes: WP_011743321.1

8. ATP:D-mannose 6-phosphotransferase, EC 2.7.1.1, 2.7.1.2
   ATP + D-Mannose → H+ + ADP + D-mannose-6-phosphate  (cytosol)
   Genes: WP_011743321.1

9. ITP:D-mannose 6-phosphotransferase, EC 2.7.1.1, 2.7.1.2
   ITP + D-Mannose → H+ + IDP + D-mannose-6-phosphate  (cytosol)
   Genes: WP_011743321.1

10. dATP:D-mannose 6-phosphotransferase, EC 2.7.1.1, 2.7.1.2
   dATP + D-Mannose → H+ + dADP + D-mannose-6-phosphate  (cytosol)
   Genes: WP_011743321.1

11. ATP:D-glucosamine 6-phosphotransferase, EC 2.7.1.1, 2.7.1.2
   ATP + GLUM → H+ + ADP + D-Glucosamine phosphate  (cytosol)
   Genes: WP_011743321.1

12. ITP:D-glucosamine 6-phosphotransferase, EC 2.7.1.1, 2.7.1.2
   ITP + GLUM → H+ + IDP + D-Glucosamine phosphate  (cytosol)
   Genes: WP_011743321.1

13. dATP:D-glucosamine 6-phosphotransferase, EC 2.7.1.1, 2.7.1.2
   dATP + GLUM → H+ + D-Glucosamine phosphate + dADP  (cytosol)
   Genes: WP_011743321.1

14. ATP:D-hexose 6-phosphotransferase, EC 2.7.1.1, 2.7.1.2
   ATP + D-Hexose → ADP + D-Hexose 6-phosphate  (cytosol)
   Genes: WP_011743321.1

15. ITP:D-hexose 6-phosphotransferase, EC 2.7.1.1, 2.7.1.2
   ITP + D-Hexose → IDP + D-Hexose 6-phosphate  (cytosol)
   Genes: WP_011743321.1

16. dATP:D-hexose 6-phosphotransferase, EC 2.7.1.1, 2.7.1.2
   dATP + D-Hexose → dADP + D-Hexose 6-phosphate  (cytosol)
   Genes: WP_011743321.1

17. ATP:D-hexose 6-phosphotransferase, EC 2.7.1.1, 2.7.1.2
   ATP + Sorbitol → H+ + ADP + Sorbitol 6-phosphate  (cytosol)
   Genes: WP_011743321.1

18. ITP:D-hexose 6-phosphotransferase, EC 2.7.1.1, 2.7.1.2
   ITP + Sorbitol → H+ + IDP + Sorbitol 6-phosphate  (cytosol)
   Genes: WP_011743321.1

19. dATP:D-hexose 6-phosphotransferase, EC 2.7.1.1, 2.7.1.2
   Sorbitol + dATP → H+ + dADP + Sorbitol 6-phosphate  (cytosol)
   Genes: WP_011743321.1

20. ITP:D-glucose 6-phosphotransferase, EC 2.7.1.1, 2.7.1.2
   ITP + ALPHA-D-GLUCOSE → H+ + IDP + 6-O-phosphonato-alpha-D-glucopyranose  (cytosol)
   Genes: WP_011743321.1

21. R06113, EC 3.2.1.93
   H2O + Trehalose 6-phosphate → beta-D-Glucose + beta-D-Glucose 6-phosphate  (cytosol)
   Genes: WP_038444982.1 or WP_038445227.1 or WP_051872004.1

22. ATP:beta-D-glucose 6-phosphotransferase, EC 2.7.1.1, 2.7.1.2
   beta-D-Glucose + ATP → H+ + ADP + beta-D-Glucose 6-phosphate  (cytosol)
   Genes: WP_011743321.1

23. ITP:D-glucose 6-phosphotransferase, EC 2.7.1.1, 2.7.1.2
   beta-D-Glucose + ITP → H+ + IDP + beta-D-Glucose 6-phosphate  (cytosol)
   Genes: WP_011743321.1

24. dATP:D-glucose 6-phosphotransferase, EC 2.7.1.1, 2.7.1.2
   beta-D-Glucose + dATP → H+ + dADP + beta-D-Glucose 6-phosphate  (cytosol)
   Genes: WP_011743321.1

25. ATP:D-fructose 6-phosphotransferase, EC 2.7.1.1, 2.7.1.2
   ATP + D-Fructose → H+ + ADP + 6-O-phosphonato-beta-D-fructofuranose  (cytosol)
   Genes: WP_011743321.1

26. ITP:D-fructose 6-phosphotransferase, EC 2.7.1.1, 2.7.1.2
   D-Fructose + ITP → H+ + IDP + 6-O-phosphonato-beta-D-fructofuranose  (cytosol)
   Genes: WP_011743321.1

27. dATP:D-glucose 6-phosphotransferase, EC 2.7.1.1, 2.7.1.2
   dATP + ALPHA-D-GLUCOSE → H+ + dADP + 6-O-phosphonato-alpha-D-glucopyranose  (cytosol)
   Genes: WP_011743321.1

28. dATP:D-fructose 6-phosphotransferase, EC 2.7.1.1, 2.7.1.2
   D-Fructose + dATP → H+ + dADP + 6-O-phosphonato-beta-D-fructofuranose  (cytosol)
   Genes: WP_011743321.1

29. ATP:D-mannose 6-phosphotransferase, EC 2.7.1.1, 2.7.1.2
   ATP + ALPHA-D-MANNOSE → H+ + ADP + D-mannose-6-phosphate  (cytosol)
   Genes: WP_011743321.1

30. ATP:D-mannose 6-phosphotransferase, EC 2.7.1.1, 2.7.1.2
   ATP + beta-D-Mannose → H+ + ADP + D-mannose-6-phosphate  (cytosol)
   Genes: WP_011743321.1

31. ITP:D-mannose 6-phosphotransferase, EC 2.7.1.1, 2.7.1.2
   ITP + ALPHA-D-MANNOSE → H+ + IDP + D-mannose-6-phosphate  (cytosol)
   Genes: WP_011743321.1

32. ITP:D-mannose 6-phosphotransferase, EC 2.7.1.1, 2.7.1.2
   ITP + beta-D-Mannose → H+ + IDP + D-mannose-6-phosphate  (cytosol)
   Genes: WP_011743321.1

33. dATP:D-mannose 6-phosphotransferase, EC 2.7.1.1, 2.7.1.2
   dATP + ALPHA-D-MANNOSE → H+ + dADP + D-mannose-6-phosphate  (cytosol)
   Genes: WP_011743321.1

34. dATP:D-mannose 6-phosphotransferase, EC 2.7.1.1, 2.7.1.2
   dATP + beta-D-Mannose → H+ + dADP + D-mannose-6-phosphate  (cytosol)
   Genes: WP_011743321.1

35. ATP:alpha-D-glucose 6-phosphotransferase, EC 2.7.1.1, 2.7.1.2
   ATP + ALPHA-D-GLUCOSE → H+ + ADP + 6-O-phosphonato-alpha-D-glucopyranose  (cytosol)
   Genes: WP_011743321.1

36. ATP:D-glucosamine 6-phosphotransferase, EC 2.7.1.1, 2.7.1.2
   ATP + beta-D-Glucosamine → H+ + ADP + D-Glucosamine phosphate  (cytosol)
   Genes: WP_011743321.1

37. ITP:D-glucosamine 6-phosphotransferase, EC 2.7.1.1, 2.7.1.2
   ITP + beta-D-Glucosamine → H+ + IDP + D-Glucosamine phosphate  (cytosol)
   Genes: WP_011743321.1

38. dATP:D-glucosamine 6-phosphotransferase, EC 2.7.1.1, 2.7.1.2
   dATP + beta-D-Glucosamine → H+ + D-Glucosamine phosphate + dADP  (cytosol)
   Genes: WP_011743321.1

39. ATP:D-fructose 6-phosphotransferase, EC 2.7.1.1, 2.7.1.2
   ATP + FRUCTOSE → H+ + ADP + 6-O-phosphonato-beta-D-fructofuranose  (cytosol)
   Genes: WP_011743321.1